# Pyrimidine metabolism - Arthrobacter sp. 'calajunan' LS16
KEGG pathway arl00240
Organism: Arthrobacter sp. 'calajunan' LS16 (Prokaryotes > Bacteria > Actinomycetota > Arthrobacter)
Derived from the reference map by orthology, which does not show that the pathway is active here.
Only part of this genome's gene assignments is listed here.
Class: Metabolism > Nucleotide metabolism

Pyrimidine deoxyribonucleotide biosynthesis, UDP => dTTP (module M00938, complete in this genome):
1) UDP => dUDP. dUDP + Thioredoxin disulfide + H2O <=> Thioredoxin + UDP (R02018, EC 1.17.4.1). Catalysed by ribonucleoside-diphosphate reductase alpha chain: AFL94_09330; ribonucleoside-diphosphate reductase beta chain: AFL94_09325.
2) dUDP <=> dUTP. ATP + dUDP <=> ADP + dUTP (R02331, EC 2.7.4.6). Catalysed by nucleoside-diphosphate kinase: AFL94_09600.
3) dUTP => dUMP. dUTP + H2O <=> dUMP + Diphosphate (R02100, EC 3.6.1.23). Catalysed by dUTP diphosphatase: AFL94_10640.
4) dUMP => dTMP. dUMP + 5,10-Methylenetetrahydrofolate <=> Dihydrofolate + dTMP (R02101, EC 2.1.1.45). Catalysed by thymidylate synthase: AFL94_12275.
5) dTMP => dTDP. ATP + dTMP <=> ADP + dTDP (R02094, EC 2.7.4.9). Catalysed by dTMP kinase: AFL94_01730, AFL94_02400.
6) dTDP <=> dTTP. ATP + dTDP <=> ADP + dTTP (R02093, EC 2.7.4.6). Catalysed by nucleoside-diphosphate kinase: AFL94_09600.

Pyrimidine ribonucleotide biosynthesis, UMP => UDP/UTP,CDP/CTP (module M00052, complete in this genome):
1) UMP <=> UDP. ATP + UMP <=> ADP + UDP (R00158, EC 2.7.4.22). Catalysed by uridylate kinase: pyrH (AFL94_04480).
2) UDP <=> UTP. ATP + UDP <=> ADP + UTP (R00156, EC 2.7.4.6). Catalysed by nucleoside-diphosphate kinase: AFL94_09600.
3) UTP => CTP. ATP + UTP + Ammonia <=> ADP + Orthophosphate + CTP (R00571, EC 6.3.4.2). Catalysed by CTP synthase: AFL94_05505. Alternatively: ATP + UTP + L-Glutamine + H2O <=> ADP + Orthophosphate + CTP + L-Glutamate (R00573, EC 6.3.4.2). Catalysed by CTP synthase: AFL94_05505.
4) CTP <=> CDP. ATP + CDP <=> ADP + CTP (R00570, EC 2.7.4.6). Catalysed by nucleoside-diphosphate kinase: AFL94_09600.

Deoxyribonucleotide biosynthesis, ADP/GDP/CDP/UDP => dATP/dGTP/dCTP/dUTP (module M00053, complete in this genome):
1) ADP => dADP. dADP + Thioredoxin disulfide + H2O <=> Thioredoxin + ADP (R02017, EC 1.17.4.1). Catalysed by ribonucleoside-diphosphate reductase alpha chain: AFL94_09330; ribonucleoside-diphosphate reductase beta chain: AFL94_09325.
2) dADP => dATP. ATP + dADP <=> ADP + dATP (R01137, EC 2.7.4.6). Catalysed by nucleoside-diphosphate kinase: AFL94_09600.
3) New starting compound: GDP => dGDP. dGDP + Thioredoxin disulfide + H2O <=> GDP + Thioredoxin (R02019, EC 1.17.4.1). Catalysed by ribonucleoside-diphosphate reductase alpha chain: AFL94_09330; ribonucleoside-diphosphate reductase beta chain: AFL94_09325.
4) dGDP => dGTP. ATP + dGDP <=> ADP + dGTP (R01857, EC 2.7.4.6). Catalysed by nucleoside-diphosphate kinase: AFL94_09600.
5) New starting compound: CDP => dCDP. dCDP + Thioredoxin disulfide + H2O <=> Thioredoxin + CDP (R02024, EC 1.17.4.1). Catalysed by ribonucleoside-diphosphate reductase alpha chain: AFL94_09330; ribonucleoside-diphosphate reductase beta chain: AFL94_09325.
6) dCDP <=> dCTP. ATP + dCDP <=> ADP + dCTP (R02326, EC 2.7.4.6). Catalysed by nucleoside-diphosphate kinase: AFL94_09600.
7) New starting compound: UDP => dUDP. Reaction R02018 (AFL94_09330, AFL94_09325), as in step 1 of module M00938.
8) dUDP <=> dUTP. Reaction R02331 (AFL94_09600), as in step 2 of module M00938.

De novo pyrimidine biosynthesis, glutamine (+ PRPP) => UMP (module M00051, partly present):
1) L-Glutamine => Carbamoyl phosphate. 2 ATP + L-Glutamine + HCO3- + H2O <=> 2 ADP + Orthophosphate + L-Glutamate + Carbamoyl phosphate (R00575, EC 6.3.5.5). Catalysed by carbamoyl-phosphate synthase large subunit: carB (AFL94_08615); carbamoyl-phosphate synthase small subunit: AFL94_08620.
2) Carbamoyl phosphate => N-Carbamoyl-L-aspartate. Carbamoyl phosphate + L-Aspartate <=> Orthophosphate + N-Carbamoyl-L-aspartate (R01397, EC 2.1.3.2). Catalysed by aspartate carbamoyltransferase catalytic subunit: AFL94_08635.
3) N-Carbamoyl-L-aspartate <=> (S)-Dihydroorotate. (S)-Dihydroorotate + H2O <=> N-Carbamoyl-L-aspartate (R01993, EC 3.5.2.3). Catalysed by dihydroorotase: AFL94_08630.
4) (S)-Dihydroorotate <=> Orotate. (S)-Dihydroorotate + Quinone <=> Orotate + Hydroquinone (R01868, EC 1.3.5.2). Catalysed by dihydroorotate dehydrogenase: AFL94_08415.
5) Orotate + 5-Phospho-alpha-D-ribose 1-diphosphate <=> Orotidine 5'-phosphate. Orotidine 5'-phosphate + Diphosphate <=> Orotate + 5-Phospho-alpha-D-ribose 1-diphosphate (R01870, EC 2.4.2.10). Catalysed by orotate phosphoribosyltransferase: AFL94_00975.
6) Orotidine 5'-phosphate => UMP. Orotidine 5'-phosphate <=> UMP + CO2 (R00965, EC 4.1.1.23). Catalysed by orotidine-5'-phosphate decarboxylase: AFL94_08610.

Further reactions:
- 3-Ureidopropionate => beta-Alanine. 3-Ureidopropionate + H2O <=> beta-Alanine + CO2 + Ammonia (R00905, EC 3.5.1.6). Catalysed by beta-ureidopropionase / N-carbamoyl-L-amino-acid hydrolase: AFL94_01150, AFL94_04205, AFL94_15475.
- (R)-3-Ureidoisobutyrate => (R)-3-Amino-2-methylpropanoate. (R)-3-Ureidoisobutyrate + H2O <=> (R)-3-Amino-2-methylpropanoate + CO2 + Ammonia (R04666, EC 3.5.1.6). Catalysed by beta-ureidopropionase / N-carbamoyl-L-amino-acid hydrolase: AFL94_01150, AFL94_04205, AFL94_15475.
- Uracil => UMP. UMP + Diphosphate <=> Uracil + 5-Phospho-alpha-D-ribose 1-diphosphate (R00966, EC 2.4.2.9). Catalysed by uracil phosphoribosyltransferase: AFL94_02185; pyrimidine operon attenuation protein / uracil phosphoribosyltransferase: AFL94_08640.
- UMP => Uridine. UMP + H2O <=> Uridine + Orthophosphate (R00963, EC 3.1.3.5). Catalysed by 5'-nucleotidase: AFL94_01425; 5'-nucleotidase: AFL94_01000.
- Uridine => UMP. ATP + Uridine <=> ADP + UMP (R00964, EC 2.7.1.48). Catalysed by uridine kinase: AFL94_09285.
- Uridine => UMP. UTP + Uridine <=> UDP + UMP (R00967). Catalysed by uridine kinase: AFL94_09285.
- Uridine => UMP. GTP + Uridine <=> GDP + UMP (R00968, EC 2.7.1.48). Catalysed by uridine kinase: AFL94_09285.
- Uridine => UMP. ITP + Uridine <=> IDP + UMP (R00970). Catalysed by uridine kinase: AFL94_09285.
- Uridine => Uracil. Uridine + H2O <=> Uracil + D-Ribose (R01080, EC 3.2.2.3). Catalysed by inosine/uridine nucleosidase: rihB (AFL94_00175).
- Uridine => UMP. dGTP + Uridine <=> dGDP + UMP (R01880). Catalysed by uridine kinase: AFL94_09285.
- Uridine => UMP. dTTP + Uridine <=> dTDP + UMP (R02097). Catalysed by uridine kinase: AFL94_09285.
- Uridine => UMP. dCTP + Uridine <=> dCDP + UMP (R02327). Catalysed by uridine kinase: AFL94_09285.
- Uridine => UMP. dUTP + Uridine <=> dUDP + UMP (R02332). Catalysed by uridine kinase: AFL94_09285.
- dUMP => dUDP. ATP + dUMP <=> ADP + dUDP (R02098, EC 2.7.4.9). Catalysed by dTMP kinase: AFL94_01730, AFL94_02400.
- dUMP => Deoxyuridine. dUMP + H2O <=> Deoxyuridine + Orthophosphate (R02102, EC 3.1.3.5). Catalysed by 5'-nucleotidase: AFL94_01425; 5'-nucleotidase: AFL94_01000.
- Deoxyuridine => dUMP. ATP + Deoxyuridine <=> ADP + dUMP (R02099, EC 2.7.1.21). Catalysed by thymidine kinase: AFL94_01115.
- Deoxyuridine <=> Uracil. Deoxyuridine + Orthophosphate <=> Uracil + 2-Deoxy-D-ribose 1-phosphate (R02484, EC 2.4.2.4). Catalysed by thymidine phosphorylase: AFL94_03470.
- dTMP => Thymidine. dTMP + H2O <=> Thymidine + Orthophosphate (R01569, EC 3.1.3.5). Catalysed by 5'-nucleotidase: AFL94_01425; 5'-nucleotidase: AFL94_01000.
- Thymidine => dTMP. ATP + Thymidine <=> ADP + dTMP (R01567, EC 2.7.1.21). Catalysed by thymidine kinase: AFL94_01115.
- Thymidine <=> Thymine + 2-Deoxy-D-ribose 1-phosphate. Thymidine + Orthophosphate <=> Thymine + 2-Deoxy-D-ribose 1-phosphate (R01570, EC 2.4.2.4). Catalysed by thymidine phosphorylase: AFL94_03470.
- Cytidine => CMP. ATP + Cytidine <=> ADP + CMP (R00513, EC 2.7.1.48). Catalysed by uridine kinase: AFL94_09285.
- CMP => Cytidine. CMP + H2O <=> Cytidine + Orthophosphate (R00511, EC 3.1.3.5). Catalysed by 5'-nucleotidase: AFL94_01425; 5'-nucleotidase: AFL94_01000.
- Cytidine => CMP. UTP + Cytidine <=> UDP + CMP (R00516). Catalysed by uridine kinase: AFL94_09285.
- CMP <=> CDP. ATP + CMP <=> ADP + CDP (R00512, EC 2.7.4.25). Catalysed by CMP/dCMP kinase: AFL94_05610.
- dCMP => Deoxycytidine. dCMP + H2O <=> Deoxycytidine + Orthophosphate (R01664, EC 3.1.3.5). Catalysed by 5'-nucleotidase: AFL94_01425; 5'-nucleotidase: AFL94_01000.
- dCMP <=> dCDP. ATP + dCMP <=> ADP + dCDP (R01665, EC 2.7.4.25). Catalysed by CMP/dCMP kinase: AFL94_05610.
- 2'-Deoxy-5-hydroxymethylcytidine-5'-diphosphate => 2'-Deoxy-5-hydroxymethylcytidine-5'-triphosphate. 2'-Deoxy-5-hydroxymethylcytidine-5'-diphosphate + ATP <=> 2'-Deoxy-5-hydroxymethylcytidine-5'-triphosphate + ADP (R00139, EC 2.7.4.6). Catalysed by nucleoside-diphosphate kinase: AFL94_09600.
- Deoxycytidine => Deoxyuridine. Deoxycytidine + H2O <=> Deoxyuridine + Ammonia (R02485, EC 3.5.4.5). Catalysed by cytidine deaminase: AFL94_03465.
- dCTP => dUTP. dCTP + H2O <=> dUTP + Ammonia (R02325, EC 3.5.4.13). Catalysed by dCTP deaminase: AFL94_13120.
- Cytidine => CMP. GTP + Cytidine <=> GDP + CMP (R00517, EC 2.7.1.48). Catalysed by uridine kinase: AFL94_09285.
- Cytidine => CMP. dATP + Cytidine <=> dADP + CMP (R01548). Catalysed by uridine kinase: AFL94_09285.
- Cytidine => Uridine. Cytidine + H2O <=> Uridine + Ammonia (R01878, EC 3.5.4.5). Catalysed by cytidine deaminase: AFL94_03465.
- Cytidine => CMP. dGTP + Cytidine <=> dGDP + CMP (R02091). Catalysed by uridine kinase: AFL94_09285.
- Cytidine => CMP. dCTP + Cytidine <=> dCDP + CMP (R02371). Catalysed by uridine kinase: AFL94_09285.
- Cytidine => CMP. dUTP + Cytidine <=> dUDP + CMP (R02372). Catalysed by uridine kinase: AFL94_09285.

Modules complete in this genome:
- Pyrimidine ribonucleotide biosynthesis, UMP => UDP/UTP,CDP/CTP (M00052)
- Deoxyribonucleotide biosynthesis, ADP/GDP/CDP/UDP => dATP/dGTP/dCTP/dUTP (M00053)
- Pyrimidine deoxyribonucleotide biosynthesis, UDP => dTTP (M00938)
